One subsystem of filtered-Reactions.tbl (DriesClose/Validation-PaRMMoSaHN), a genome-scale metabolic model of an organism or community that the file does not name: 7 reactions and 2 genes.

reaction | equation | compartment | EC | gene rule | PMID
citrate hydroxymutase | Citrate <-> Isocitrate | cytosol | 4.2.1.3, 4.2.1.4 | NOEMGP_00490 or NOEMGP_01900 | -
isocitrate hydro-lyase (cis-aconitate-forming) | Isocitrate <-> H2O + cis-Aconitate | cytosol | 4.2.1.3, 4.2.1.4 | NOEMGP_00490 or NOEMGP_01900 | -
citrate hydro-lyase (cis-aconitate-forming) | Citrate <-> H2O + cis-Aconitate | cytosol | 4.2.1.3, 4.2.1.4 | NOEMGP_00490 or NOEMGP_01900 | -
isocitrate hydro-lyase (cis-aconitate-forming) | D-threo-Isocitric acid <-> H2O + cis-Aconitate | cytosol | 4.2.1.3, 4.2.1.4 | NOEMGP_00490 or NOEMGP_01900 | -
isocitrate hydro-lyase (cis-aconitate-forming) | D-erythro-Isocitric acid <-> H2O + cis-Aconitate | cytosol | 4.2.1.3, 4.2.1.4 | NOEMGP_00490 or NOEMGP_01900 | -
citrate hydroxymutase | Citrate <-> D-threo-Isocitric acid | cytosol | 4.2.1.3, 4.2.1.4 | NOEMGP_00490 or NOEMGP_01900 | -
citrate hydroxymutase | Citrate <-> D-erythro-Isocitric acid | cytosol | 4.2.1.3, 4.2.1.4 | NOEMGP_00490 or NOEMGP_01900 | -

Subsystem: TCA cycle IV (2-oxoglutarate decarboxylase)